KBase model GCF_000612485.1: Terpenoid backbone biosynthesis
Organism: Bordetella holmesii ATCC 51541
12 reactions and 8 genes.
The model file names no subsystems; reactions are grouped by the subsystem or pathway that their identifiers have in BiGG, VMH, KEGG or MetaCyc, so a group may be only a fragment of its pathway.

reaction | equation | compartment | EC | gene rule | PMID
dimethyallyl diphosphate:NADP+ oxidoreductase | NADPH + H+ + 1-Hydroxy-2-methyl-2-butenyl 4-diphosphate → H2O + NADP + DMAPP | cytosol | 1.17.1.2 | D560_RS13180 | -
Dimethylallyl-diphosphate:isopentenyl-diphosphate | Isopentenyldiphosphate + DMAPP → PPi + H+ + Geranyldiphosphate | cytosol | 2.5.1.1 | D560_RS05080 and D560_RS11665 | -
Geranyl-diphosphate:isopentenyl-diphosphate geranyltrans-transferase | Isopentenyldiphosphate + Geranyldiphosphate → PPi + H+ + Farnesyldiphosphate | cytosol | 2.5.1.10 | D560_RS05080 and D560_RS11665 | -
trans,trans-Farnesyl-diphosphate:isopentenyl-diphosphate farnesyltranstransferase | Isopentenyldiphosphate + Farnesyldiphosphate → PPi + H+ + Geranylgeranyl diphosphate | cytosol | 2.5.1.29 | D560_RS05080 | -
Undecaprenyl diphosphate synthase | 8 Isopentenyldiphosphate + Farnesyldiphosphate ⇌ 8 PPi + 8 H+ + Bactoprenyl diphosphate | cytosol | 2.5.1.31 | D560_RS15760 | -
1-Deoxy-D-xylulose-5-phosphate isomeroreductase | NADP + 2-C-methyl-D-erythritol4-phosphate ⇌ NADPH + H+ + 1-deoxy-D-xylulose5-phosphate | cytosol | 1.1.1.267 | D560_RS15750 | -
1-hydroxy-2-methyl-2-(E)-butenyl 4-diphosphate reductase (dmpp) | NADH + H+ + 1-Hydroxy-2-methyl-2-butenyl 4-diphosphate → H2O + NAD + DMAPP | cytosol | 1.17.1.2 | D560_RS13180 | -
isopentenyl-diphosphate:NAD+ oxidoreductase | NADH + H+ + 1-Hydroxy-2-methyl-2-butenyl 4-diphosphate → H2O + NAD + Isopentenyldiphosphate | cytosol | 1.17.1.2 | D560_RS13180 | -
CTP: 2-C-Methyl-D-erythritol 4-phosphate cytidylyltransferase | CTP + 2-C-methyl-D-erythritol4-phosphate ⇌ PPi + 4--cytidine5-diphospho-2-C-methyl-D-erythritol | cytosol | 2.7.7.60 | D560_RS10090 | -
ATP:4-(Cytidine 5'-diphospho)-2-C-methyl-D-erythritol 2-phosphotransferase | ATP + 4--cytidine5-diphospho-2-C-methyl-D-erythritol ⇌ ADP + H+ + 2-phospho-4--cytidine5-diphospho-2-C-methyl-D-erythritol | cytosol | 2.7.1.148 | D560_RS02055 | -
2-Phospho-4-(cytidine 5'-diphospho)-2-C-methyl-D-erythritol CMP-lyase (cyclizing) | 2-phospho-4--cytidine5-diphospho-2-C-methyl-D-erythritol ⇌ CMP + 2-C-methyl-D-erythritol2-4-cyclodiphosphate | cytosol | 4.6.1.12 | D560_RS10095 | -
isopentenyl-diphosphate:NAD(P)+ oxidoreductase | NADPH + H+ + 1-Hydroxy-2-methyl-2-butenyl 4-diphosphate → H2O + NADP + Isopentenyldiphosphate | cytosol | 1.17.1.2 | D560_RS13180 | -

Genes: D560_RS13180, D560_RS05080, D560_RS15750, D560_RS10095, D560_RS02055, D560_RS10090, D560_RS11665, D560_RS15760